AGORA2 Lactobacillus paracasei subsp paracasei Lpp74: genome-scale metabolic model of Lactobacillus paracasei subsp paracasei Lpp74 (version 2.01)
AGORA2 reconstructs the metabolism of human-associated microbes: drafts from KBase/ModelSEED refined with the DEMETER pipeline (Heinken et al. 2023, PMID 36658342).

The model has 1473 reactions, 1408 metabolites and 1153 genes. Metabolites by compartment: cytoplasm 1235, extracellular 173.
Reactions are grouped by the subsystem they have in other AGORA2 strains.

Subsystems (reactions, genes):
- Exchange/demand reaction: 189, 122
- Transport, extracellular: 177, 188
- Glycerophospholipid metabolism: 130, 54
- Fatty acid synthesis: 103, 9
- Nucleotide interconversion: 66, 59
- Cell wall biosynthesis: 51, 43
- Glycolysis/gluconeogenesis: 36, 68
- Xenobiotics metabolism: 32, 25
- Pyruvate metabolism: 24, 43
- Pentose phosphate pathway: 24, 47
- Pyrimidine synthesis: 22, 18
- Starch and sucrose metabolism: 21, 24
- Ubiquinone and other terpenoid-quinone biosynthesis: 20, 4
- Valine, leucine, and isoleucine metabolism: 19, 13
- Folate metabolism: 19, 17
- Fructose and mannose metabolism: 19, 49
- Pentose and glucuronate interconversions: 18, 30
- Peptide metabolism: 18, 4
- Methionine and cysteine metabolism: 17, 31
- Glycine, serine, alanine, and threonine metabolism: 16, 22
- Histidine metabolism: 16, 21
- Purine catabolism: 15, 18
- Aminosugar metabolism: 15, 27
- Flavonoid, isoflavonoid, and polyphenol metabolism: 15, 17
- Arginine and proline metabolism: 14, 25
- Galactose metabolism: 14, 21
- Vitamin B12 metabolism: 14, 5
- Vitamin B6 metabolism: 12, 15
- NAD metabolism: 12, 13
- Lysine metabolism: 11, 14
- Propanoate metabolism: 11, 22
- Tryptophan metabolism: 11, 12
- Purine synthesis: 11, 13
- Thiamine metabolism: 11, 20
- Miscellaneous: 11, 19
- Respiration: 11, 25
- Phenylalanine metabolism: 11, 11
- CoA synthesis: 10, 10
- Inositol phosphate metabolism: 10, 11
- Fatty acid oxidation: 10, 9
- Alanine and aspartate metabolism: 10, 12
- Beta-alanine metabolism: 9, 16
- Glyoxylate and dicarboxylate metabolism: 9, 12
- Pyrimidine catabolism: 8, 10
- Glutathione metabolism: 8, 9
- Terpenoid backbone biosynthesis: 8, 8
- Plant polysaccharide degradation: 7, 21
- Sulfur metabolism: 7, 12
- Citric acid cycle: 7, 12
- Glutamate metabolism: 7, 9
- Sphingolipid metabolism: 6, 6
- Urea cycle: 6, 7
- Squalene and cholesterol synthesis: 6, 10
- Heme synthesis: 6, 1
- N-glycan degradation: 5, 5
- O-glycan degradation: 5, 4
- Benzoate degradation: 4, 8
- Tyrosine metabolism: 4, 17
- Nucleotide salvage pathway: 4, 7
- Ascorbate and aldarate metabolism: 4, 4
- Drug metabolism: 4, 2
- Cholesterol metabolism: 4, 6
- Vitamin B2 metabolism: 4, 8
- Vitamin A metabolism: 4, 8
- Butanoate metabolism: 3, 5
- Biotin metabolism: 3, 9
- Nucleotide sugar metabolism: 3, 6
- Tetrahydrobiopterin metabolism: 3, 2
- Selenoamino acid metabolism: 3, 7
- Others: 3, 6
- Cyanoamino acid metabolism: 2, 3
- Tropane, piperidine and pyridine alkaloid biosynthesis: 2, 2
- Atrazine degradation: 2, 2
- C5-branched dibasic acid metabolism: 2, 3
- Vitamin C metabolism: 2, 1
- Bile acid metabolism: 2, 3
- tRNA Charging: 2, 1
- Lipopolysaccharide biosynthesis: 2, 4
- Bile acid synthesis: 2, 5
- Histone phosphorylation: 2, 5
- Limonene and pinene degradation: 2, 2
- Unassigned: 2, 7
- ROS detoxification: 2, 4
- Methane metabolism: 1, 2
- Caffeine metabolism: 1, 1
- Toluene degradation: 1, 1
- Geraniol degradation: 1, 2
- Xylene degradation: 1, 1
- Glycosphingolipid metabolism: 1, 1
- Arachidonic acid metabolism: 1, 1
- Primary amine metabolism: 1, 2
- Chloroalkane and chloroalkene degradation: 1, 1
- Oxidative phosphorylation: 1, 4
- Lipoate metabolism: 1, 1
- Carbon fixation in photosynthetic organisms: 1, 2
- Transport: 1, 0
- Steroid metabolism: 1, 2
- Taurine and hypotaurine metabolism: 1, 2
- CoA catabolism: 1, 1
- Reactions with no subsystem: 1, 0